One subsystem of Metapenta model (FLAGlab/MetaPeNTACore), a genome-scale metabolic model of an organism or community that the file does not name: 4 reactions.
The model file names no subsystems; reactions are grouped by the subsystem or pathway that their identifiers have in BiGG, VMH, KEGG or MetaCyc, so a group may be only a fragment of its pathway.

1. S-adenosyl-L-methionine:S-adenosyl-L-methionine 3-amino-3-carboxypropyltransferase
   3 S-Adenosyl-L-methionine; <-> 3 5'-Methylthioadenosine; + Nicotianamine

2. nicotianamine:2-oxoglutarate aminotransferase; nicotianamine transaminase
   Nicotianamine + 2-Oxoglutarate; <-> 3''-Deamino-3''-oxonicotianamine + L-Glutamate;

3. 2'-deoxymugineic acid:NAD+ 3''-oxidoreductase
   2'-Deoxymugineic acid + NAD+; <-> 3''-Deamino-3''-oxonicotianamine + NADH; + H+;

4. 2'-deoxymugineic acid:NADP+ 3''-oxidoreductase
   2'-Deoxymugineic acid + NADP+; <-> 3''-Deamino-3''-oxonicotianamine + NADPH; + H+;

Subsystem: 2'-deoxymugineic acid phytosiderophore biosynthesis